A KEGG organism pathway
Organism: Psychromicrobium lacuslunae (Prokaryotes > Bacteria > Actinomycetota > Psychromicrobium)
Genes are placed on KEGG's reference pathway by orthology. The organism may not use every step.

Reaction sequence 1 (genes listed for only part of it):
1) Palmitoyl-CoA => trans-Hexadec-2-enoyl-CoA. Palmitoyl-CoA + FAD <=> trans-Hexadec-2-enoyl-CoA + FADH2 (R01279, EC 1.3.3.6, 1.3.8.7, 1.3.8.8). Catalysed by acyl-CoA oxidase: UM93_04225; acyl-CoA dehydrogenase: UM93_15695; long-chain-acyl-CoA dehydrogenase: UM93_14830.
2) trans-Hexadec-2-enoyl-CoA <=> (S)-3-Hydroxyhexadecanoyl-CoA. (S)-3-Hydroxyhexadecanoyl-CoA <=> trans-Hexadec-2-enoyl-CoA + H2O (R04738, EC 4.2.1.17). Catalysed by enoyl-CoA hydratase: UM93_11450; 3-hydroxyacyl-CoA dehydrogenase / enoyl-CoA hydratase / 3-hydroxybutyryl-CoA epimerase: UM93_14820.
3) (S)-3-Hydroxyhexadecanoyl-CoA <=> 3-Oxopalmitoyl-CoA. (S)-3-Hydroxyhexadecanoyl-CoA + NAD+ <=> 3-Oxopalmitoyl-CoA + NADH + H+ (R04737, EC 1.1.1.35). Catalysed by 3-hydroxyacyl-CoA dehydrogenase / enoyl-CoA hydratase / 3-hydroxybutyryl-CoA epimerase: UM93_14820.
4) 3-Oxopalmitoyl-CoA <=> Tetradecanoyl-CoA + Acetyl-CoA. Tetradecanoyl-CoA + Acetyl-CoA <=> CoA + 3-Oxopalmitoyl-CoA (R03991, EC 2.3.1.16). Catalysed by acetyl-CoA acyltransferase: UM93_03370.
5) Tetradecanoyl-CoA => trans-Tetradec-2-enoyl-CoA. Tetradecanoyl-CoA + FAD <=> trans-Tetradec-2-enoyl-CoA + FADH2 (R03990, EC 1.3.3.6, 1.3.8.7, 1.3.8.8). Catalysed by acyl-CoA oxidase: UM93_04225; acyl-CoA dehydrogenase: UM93_15695; long-chain-acyl-CoA dehydrogenase: UM93_14830.
6) trans-Tetradec-2-enoyl-CoA <=> (S)-3-Hydroxytetradecanoyl-CoA. (S)-3-Hydroxytetradecanoyl-CoA <=> trans-Tetradec-2-enoyl-CoA + H2O (R04740, EC 4.2.1.17). Catalysed by enoyl-CoA hydratase: UM93_11450; 3-hydroxyacyl-CoA dehydrogenase / enoyl-CoA hydratase / 3-hydroxybutyryl-CoA epimerase: UM93_14820.
7) (S)-3-Hydroxytetradecanoyl-CoA <=> 3-Oxotetradecanoyl-CoA. (S)-3-Hydroxytetradecanoyl-CoA + NAD+ <=> 3-Oxotetradecanoyl-CoA + NADH (R04739, EC 1.1.1.35). Catalysed by 3-hydroxyacyl-CoA dehydrogenase / enoyl-CoA hydratase / 3-hydroxybutyryl-CoA epimerase: UM93_14820.
8) 3-Oxotetradecanoyl-CoA <=> Lauroyl-CoA + Acetyl-CoA. Lauroyl-CoA + Acetyl-CoA <=> CoA + 3-Oxotetradecanoyl-CoA (R03858, EC 2.3.1.16). Catalysed by acetyl-CoA acyltransferase: UM93_03370.
9) Lauroyl-CoA => 2-trans-Dodecenoyl-CoA. Lauroyl-CoA + FAD <=> 2-trans-Dodecenoyl-CoA + FADH2 (R03857, EC 1.3.3.6, 1.3.8.7, 1.3.8.8). Catalysed by acyl-CoA oxidase: UM93_04225; acyl-CoA dehydrogenase: UM93_15695; long-chain-acyl-CoA dehydrogenase: UM93_14830.
10) 2-trans-Dodecenoyl-CoA <=> (S)-3-Hydroxydodecanoyl-CoA. (S)-3-Hydroxydodecanoyl-CoA <=> 2-trans-Dodecenoyl-CoA + H2O (R04170, EC 4.2.1.17). Catalysed by enoyl-CoA hydratase: UM93_11450; 3-hydroxyacyl-CoA dehydrogenase / enoyl-CoA hydratase / 3-hydroxybutyryl-CoA epimerase: UM93_14820.
11) (S)-3-Hydroxydodecanoyl-CoA <=> 3-Oxododecanoyl-CoA. (S)-3-Hydroxydodecanoyl-CoA + NAD+ <=> 3-Oxododecanoyl-CoA + NADH + H+ (R04741, EC 1.1.1.35). Catalysed by 3-hydroxyacyl-CoA dehydrogenase / enoyl-CoA hydratase / 3-hydroxybutyryl-CoA epimerase: UM93_14820.
12) 3-Oxododecanoyl-CoA <=> Decanoyl-CoA + Acetyl-CoA. Decanoyl-CoA + Acetyl-CoA <=> CoA + 3-Oxododecanoyl-CoA (R04742, EC 2.3.1.16). Catalysed by acetyl-CoA acyltransferase: UM93_03370.
13) Decanoyl-CoA => trans-Dec-2-enoyl-CoA. Decanoyl-CoA + FAD <=> trans-Dec-2-enoyl-CoA + FADH2 (R04754, EC 1.3.3.6, 1.3.8.7, 1.3.8.8). Catalysed by acyl-CoA oxidase: UM93_04225; acyl-CoA dehydrogenase: UM93_15695; long-chain-acyl-CoA dehydrogenase: UM93_14830.
14) trans-Dec-2-enoyl-CoA <=> (S)-Hydroxydecanoyl-CoA. (S)-Hydroxydecanoyl-CoA <=> trans-Dec-2-enoyl-CoA + H2O (R04744, EC 4.2.1.17). Catalysed by enoyl-CoA hydratase: UM93_11450; 3-hydroxyacyl-CoA dehydrogenase / enoyl-CoA hydratase / 3-hydroxybutyryl-CoA epimerase: UM93_14820.
15) (S)-Hydroxydecanoyl-CoA <=> 3-Oxodecanoyl-CoA. Reaction R04743. No gene is listed for this step.
16) 3-Oxodecanoyl-CoA <=> Octanoyl-CoA + Acetyl-CoA. Octanoyl-CoA + Acetyl-CoA <=> CoA + 3-Oxodecanoyl-CoA (R03778, EC 2.3.1.16). Catalysed by acetyl-CoA acyltransferase: UM93_03370.
17) Octanoyl-CoA => trans-Oct-2-enoyl-CoA. Octanoyl-CoA + FAD <=> trans-Oct-2-enoyl-CoA + FADH2 (R03777, EC 1.3.3.6, 1.3.8.7, 1.3.8.8). Catalysed by acyl-CoA oxidase: UM93_04225; acyl-CoA dehydrogenase: UM93_15695; long-chain-acyl-CoA dehydrogenase: UM93_14830.
18) trans-Oct-2-enoyl-CoA <=> (S)-3-Hydroxyoctanoyl-CoA. (S)-3-Hydroxyoctanoyl-CoA <=> trans-Oct-2-enoyl-CoA + H2O (R04746, EC 4.2.1.17). Catalysed by enoyl-CoA hydratase: UM93_11450; 3-hydroxyacyl-CoA dehydrogenase / enoyl-CoA hydratase / 3-hydroxybutyryl-CoA epimerase: UM93_14820.
19) (S)-3-Hydroxyoctanoyl-CoA <=> 3-Oxooctanoyl-CoA. (S)-3-Hydroxyoctanoyl-CoA + NAD+ <=> 3-Oxooctanoyl-CoA + NADH + H+ (R04745, EC 1.1.1.35). Catalysed by 3-hydroxyacyl-CoA dehydrogenase / enoyl-CoA hydratase / 3-hydroxybutyryl-CoA epimerase: UM93_14820.
20) 3-Oxooctanoyl-CoA <=> Hexanoyl-CoA + Acetyl-CoA. Hexanoyl-CoA + Acetyl-CoA <=> CoA + 3-Oxooctanoyl-CoA (R04747, EC 2.3.1.16). Catalysed by acetyl-CoA acyltransferase: UM93_03370.
21) Hexanoyl-CoA => trans-Hex-2-enoyl-CoA. Hexanoyl-CoA + FAD <=> trans-Hex-2-enoyl-CoA + FADH2 (R04751, EC 1.3.3.6, 1.3.8.7, 1.3.8.8). Catalysed by acyl-CoA oxidase: UM93_04225; acyl-CoA dehydrogenase: UM93_15695; long-chain-acyl-CoA dehydrogenase: UM93_14830.
22) trans-Hex-2-enoyl-CoA <=> (S)-Hydroxyhexanoyl-CoA. (S)-Hydroxyhexanoyl-CoA <=> trans-Hex-2-enoyl-CoA + H2O (R04749, EC 4.2.1.17). Catalysed by enoyl-CoA hydratase: UM93_11450; 3-hydroxyacyl-CoA dehydrogenase / enoyl-CoA hydratase / 3-hydroxybutyryl-CoA epimerase: UM93_14820.
23) (S)-Hydroxyhexanoyl-CoA <=> 3-Oxohexanoyl-CoA. (S)-Hydroxyhexanoyl-CoA + NAD+ <=> 3-Oxohexanoyl-CoA + NADH + H+ (R04748, EC 1.1.1.35). Catalysed by 3-hydroxyacyl-CoA dehydrogenase / enoyl-CoA hydratase / 3-hydroxybutyryl-CoA epimerase: UM93_14820.
24) 3-Oxohexanoyl-CoA <=> Butanoyl-CoA + Acetyl-CoA. Acetyl-CoA + Butanoyl-CoA <=> CoA + 3-Oxohexanoyl-CoA (R01177, EC 2.3.1.16, 2.3.1.9). Catalysed by acetyl-CoA C-acetyltransferase: UM93_04235, UM93_09865, UM93_14825; acetyl-CoA acyltransferase: UM93_03370.
25) Butanoyl-CoA <=> Crotonoyl-CoA. Butanoyl-CoA + FAD <=> FADH2 + Crotonoyl-CoA (R01175, EC 1.3.3.6, 1.3.8.7). Catalysed by acyl-CoA oxidase: UM93_04225; acyl-CoA dehydrogenase: UM93_15695.
26) Crotonoyl-CoA <=> (S)-3-Hydroxybutanoyl-CoA. (S)-3-Hydroxybutanoyl-CoA <=> Crotonoyl-CoA + H2O (R03026, EC 4.2.1.17). Catalysed by enoyl-CoA hydratase: UM93_11450; 3-hydroxyacyl-CoA dehydrogenase / enoyl-CoA hydratase / 3-hydroxybutyryl-CoA epimerase: UM93_14820.
27) (S)-3-Hydroxybutanoyl-CoA <=> Acetoacetyl-CoA. (S)-3-Hydroxybutanoyl-CoA + NAD+ <=> Acetoacetyl-CoA + NADH + H+ (R01975, EC 1.1.1.35). Catalysed by 3-hydroxyacyl-CoA dehydrogenase / enoyl-CoA hydratase / 3-hydroxybutyryl-CoA epimerase: UM93_14820.
28) Acetoacetyl-CoA <=> Acetyl-CoA. 2 Acetyl-CoA <=> CoA + Acetoacetyl-CoA (R00238, EC 2.3.1.16, 2.3.1.9). Catalysed by acetyl-CoA C-acetyltransferase: UM93_04235, UM93_09865, UM93_14825; acetyl-CoA acyltransferase: UM93_03370.

Reaction sequence 2 (genes listed for only part of it):
1) Acetyl-CoA => Malonyl-CoA. ATP + Acetyl-CoA + HCO3- <=> ADP + Orthophosphate + Malonyl-CoA (R00742, EC 6.4.1.2). Catalysed by acetyl-CoA/propionyl-CoA/long-chain acyl-CoA carboxylase, biotin carboxylase, biotin carboxyl carrier protein: UM93_00840.
2) Malonyl-CoA => Malonyl-[acyl-carrier protein]. Malonyl-CoA + Acyl-carrier protein <=> CoA + Malonyl-[acyl-carrier protein] (R01626, EC 2.3.1.39). Catalysed by [acyl-carrier-protein] S-malonyltransferase: UM93_06170.
3) From the substrate of step 1: Acetyl-CoA => Acetyl-[acyl-carrier protein]. Reaction R01624. No gene is listed for this step.
4) Acetyl-[acyl-carrier protein] + Malonyl-[acyl-carrier protein] => Acetoacetyl-[acp]. Acetyl-[acyl-carrier protein] + Malonyl-[acyl-carrier protein] <=> Acetoacetyl-[acp] + CO2 + Acyl-carrier protein (R04355, EC 2.3.1.179). Catalysed by 3-oxoacyl-[acyl-carrier-protein] synthase II: UM93_06185.
Alternative to steps 3-4: Acetyl-CoA + Malonyl-[acyl-carrier protein] => Acetoacetyl-[acp]. Acetyl-CoA + Malonyl-[acyl-carrier protein] <=> Acetoacetyl-[acp] + CoA + CO2 (R10707, EC 2.3.1.180). Catalysed by 3-oxoacyl-[acyl-carrier-protein] synthase III: UM93_06175.

Further reactions:
Acetoacetyl-[acp] => (3R)-3-Hydroxybutanoyl-[acyl-carrier protein]. (3R)-3-Hydroxybutanoyl-[acyl-carrier protein] + NADP+ <=> Acetoacetyl-[acp] + NADPH + H+ (R04533, EC 1.1.1.100). Catalysed by 3-oxoacyl-[acyl-carrier protein] reductase: UM93_00420, UM93_04055, UM93_04060, UM93_04240, UM93_09530.
Butyryl-[acp] + Malonyl-[acyl-carrier protein] => 3-Oxohexanoyl-[acp]. Butyryl-[acp] + Malonyl-[acyl-carrier protein] <=> 3-Oxohexanoyl-[acp] + CO2 + Acyl-carrier protein (R04952, EC 2.3.1.179). Catalysed by 3-oxoacyl-[acyl-carrier-protein] synthase II: UM93_06185.
3-Oxohexanoyl-[acp] => (3R)-3-Hydroxyhexanoyl-[acyl-carrier protein]. (3R)-3-Hydroxyhexanoyl-[acyl-carrier protein] + NADP+ <=> 3-Oxohexanoyl-[acp] + NADPH + H+ (R04953, EC 1.1.1.100). Catalysed by 3-oxoacyl-[acyl-carrier protein] reductase: UM93_00420, UM93_04055, UM93_04060, UM93_04240, UM93_09530.
Hexanoyl-[acp] + Malonyl-[acyl-carrier protein] => 3-Oxooctanoyl-[acp]. Hexanoyl-[acp] + Malonyl-[acyl-carrier protein] <=> 3-Oxooctanoyl-[acp] + CO2 + Acyl-carrier protein (R04957, EC 2.3.1.179). Catalysed by 3-oxoacyl-[acyl-carrier-protein] synthase II: UM93_06185.
3-Oxooctanoyl-[acp] => (3R)-3-Hydroxyoctanoyl-[acyl-carrier protein]. (3R)-3-Hydroxyoctanoyl-[acyl-carrier protein] + NADP+ <=> 3-Oxooctanoyl-[acp] + NADPH + H+ (R04536, EC 1.1.1.100). Catalysed by 3-oxoacyl-[acyl-carrier protein] reductase: UM93_00420, UM93_04055, UM93_04060, UM93_04240, UM93_09530.
Octanoyl-[acp] + Malonyl-[acyl-carrier protein] => 3-Oxodecanoyl-[acp]. Octanoyl-[acp] + Malonyl-[acyl-carrier protein] <=> 3-Oxodecanoyl-[acp] + CO2 + Acyl-carrier protein (R04960, EC 2.3.1.179). Catalysed by 3-oxoacyl-[acyl-carrier-protein] synthase II: UM93_06185.
3-Oxodecanoyl-[acp] => (3R)-3-Hydroxydecanoyl-[acyl-carrier protein]. (3R)-3-Hydroxydecanoyl-[acyl-carrier protein] + NADP+ <=> 3-Oxodecanoyl-[acp] + NADPH (R04534, EC 1.1.1.100). Catalysed by 3-oxoacyl-[acyl-carrier protein] reductase: UM93_00420, UM93_04055, UM93_04060, UM93_04240, UM93_09530.
Decanoyl-[acp] + Malonyl-[acyl-carrier protein] => 3-Oxododecanoyl-[acp]. Decanoyl-[acp] + Malonyl-[acyl-carrier protein] <=> 3-Oxododecanoyl-[acp] + CO2 + Acyl-carrier protein (R04963, EC 2.3.1.179). Catalysed by 3-oxoacyl-[acyl-carrier-protein] synthase II: UM93_06185.
3-Oxododecanoyl-[acp] => (3R)-3-Hydroxydodecanoyl-[acyl-carrier protein]. (3R)-3-Hydroxydodecanoyl-[acyl-carrier protein] + NADP+ <=> 3-Oxododecanoyl-[acp] + NADPH + H+ (R04964, EC 1.1.1.100). Catalysed by 3-oxoacyl-[acyl-carrier protein] reductase: UM93_00420, UM93_04055, UM93_04060, UM93_04240, UM93_09530.
Dodecanoyl-[acyl-carrier protein] + Malonyl-[acyl-carrier protein] => 3-Oxotetradecanoyl-[acp]. Dodecanoyl-[acyl-carrier protein] + Malonyl-[acyl-carrier protein] <=> 3-Oxotetradecanoyl-[acp] + CO2 + Acyl-carrier protein (R04726, EC 2.3.1.179). Catalysed by 3-oxoacyl-[acyl-carrier-protein] synthase II: UM93_06185.
3-Oxotetradecanoyl-[acp] => (3R)-3-Hydroxytetradecanoyl-[acyl-carrier protein]. (3R)-3-Hydroxytetradecanoyl-[acyl-carrier protein] + NADP+ <=> 3-Oxotetradecanoyl-[acp] + NADPH + H+ (R04566, EC 1.1.1.100). Catalysed by 3-oxoacyl-[acyl-carrier protein] reductase: UM93_00420, UM93_04055, UM93_04060, UM93_04240, UM93_09530.
Tetradecanoyl-[acp] + Malonyl-[acyl-carrier protein] => 3-Oxohexadecanoyl-[acp]. Tetradecanoyl-[acp] + Malonyl-[acyl-carrier protein] <=> 3-Oxohexadecanoyl-[acp] + CO2 + Acyl-carrier protein (R04968, EC 2.3.1.179). Catalysed by 3-oxoacyl-[acyl-carrier-protein] synthase II: UM93_06185.
3-Oxohexadecanoyl-[acp] => (3R)-3-Hydroxypalmitoyl-[acyl-carrier protein]. (3R)-3-Hydroxypalmitoyl-[acyl-carrier protein] + NADP+ <=> 3-Oxohexadecanoyl-[acp] + NADPH + H+ (R04543, EC 1.1.1.100). Catalysed by 3-oxoacyl-[acyl-carrier protein] reductase: UM93_00420, UM93_04055, UM93_04060, UM93_04240, UM93_09530.
(6Z,9Z,12Z,15Z,18Z,21Z)-Tetracosahexaenoyl-CoA => (2E,6Z,9Z,12Z,15Z,18Z,21Z)-Tetracosaheptaenoyl-CoA. (6Z,9Z,12Z,15Z,18Z,21Z)-Tetracosahexaenoyl-CoA + Oxygen <=> (2E,6Z,9Z,12Z,15Z,18Z,21Z)-Tetracosaheptaenoyl-CoA + Hydrogen peroxide (R07934, EC 1.3.3.6). Catalysed by acyl-CoA oxidase: UM93_04225.
(6Z,9Z,12Z,15Z,18Z)-Tetracosapentaenoyl-CoA => (2E,6Z,9Z,12Z,15Z,18Z)-Tetracosahexaenoyl-CoA. (6Z,9Z,12Z,15Z,18Z)-Tetracosapentaenoyl-CoA + Oxygen <=> (2E,6Z,9Z,12Z,15Z,18Z)-Tetracosahexaenoyl-CoA + Hydrogen peroxide (R07950, EC 1.3.3.6). Catalysed by acyl-CoA oxidase: UM93_04225.
Hexadecanoic acid => Palmitoyl-CoA. ATP + Hexadecanoic acid + CoA <=> AMP + Palmitoyl-CoA + Diphosphate (R01280, EC 6.2.1.3). Catalysed by long-chain-fatty-acid---CoA ligase: UM93_00630, UM93_01995, UM93_02755.
Hexadecanoyl-[acp] => 3-Oxostearoyl-[acp]. Hexadecanoyl-[acp] + Malonyl-[acyl-carrier protein] <=> 3-Oxostearoyl-[acp] + Acyl-carrier protein + CO2 (R07762, EC 2.3.1.179). Catalysed by 3-oxoacyl-[acyl-carrier-protein] synthase II: UM93_06185.
3-Oxostearoyl-[acp] => (3R)-3-Hydroxyoctadecanoyl-[acyl-carrier protein]. 3-Oxostearoyl-[acp] + NADPH + H+ <=> (3R)-3-Hydroxyoctadecanoyl-[acyl-carrier protein] + NADP+ (R07763, EC 1.1.1.100). Catalysed by 3-oxoacyl-[acyl-carrier protein] reductase: UM93_00420, UM93_04055, UM93_04060, UM93_04240, UM93_09530.

This pathway is Fatty acid metabolism - Psychromicrobium lacuslunae.
KEGG pathway ari01212
Class: Pathway map

Modules complete in this genome:
beta-Oxidation, acyl-CoA synthesis (M00086)
beta-Oxidation (M00087)
